EMBL GEMs Vibrio fluvialis ATCC 33809: Glycolysis / Gluconeogenesis
Organism: Vibrio fluvialis ATCC 33809
21 reactions and 31 genes.
The model file names no subsystems; reactions are grouped by the subsystem or pathway that their identifiers have in BiGG, VMH, KEGG or MetaCyc, so a group may be only a fragment of its pathway.

1. Enolase (ENO), EC 4.2.1.11
   D-Glycerate 2-phosphate ⇌ H2O + Phosphoenolpyruvate  (cytosol)
   Genes: eno

2. Pyruvate kinase (PYK), EC 2.7.1.40
   ADP + H+ + Phosphoenolpyruvate → ATP + Pyruvate  (cytosol)
   Genes: pykF or fabF or pyk or pyk

3. L-lactate dehydrogenase (LDH_L), EC 1.1.1.27
   L-Lactate + NAD+ ⇌ H+ + NADH + Pyruvate  (cytosol)
   Genes: AL536_RS36010

4. Pyruvate dehydrogenase (PDH), EC 2.3.1.12
   CoA + NAD+ + Pyruvate → Acetyl-CoA + CO2 + NADH  (cytosol)
   Genes: aceE and lpdA and aceF

5. Phosphoenolpyruvate synthase (PPS), EC 2.7.9.2
   ATP + H2O + Pyruvate → AMP + 2 H+ + Phosphoenolpyruvate + Phosphate  (cytosol)
   Genes: ppsA

6. Phosphoglycerate mutase (PGM), EC 5.4.2.12
   D-Glycerate 2-phosphate ⇌ 3-Phospho-D-glycerate  (cytosol)
   Genes: AL536_RS22960 or gpmM or AL536_RS28045

7. Phosphoglycerate kinase (PGK), EC 2.7.2.3
   3-Phospho-D-glycerate + ATP ⇌ 3-Phospho-D-glyceroyl phosphate + ADP  (cytosol)
   Genes: AL536_RS41285

8. Glyceraldehyde-3-phosphate dehydrogenase (GAPD), EC 1.2.1.59
   Glyceraldehyde 3-phosphate + NAD+ + Phosphate ⇌ 3-Phospho-D-glyceroyl phosphate + H+ + NADH  (cytosol)
   Genes: gap or AL536_RS23980 or AL536_RS43795

9. Fructose-bisphosphate aldolase (FBA), EC 4.1.2.13
   D-Fructose 1,6-bisphosphate ⇌ Dihydroxyacetone phosphate + Glyceraldehyde 3-phosphate  (cytosol)
   Genes: fbaA

10. Triose-phosphate isomerase (TPI), EC 5.3.1.1
   Dihydroxyacetone phosphate ⇌ Glyceraldehyde 3-phosphate  (cytosol)
   Genes: tpiA

11. Fructose-bisphosphatase (FBP), EC 3.1.3.11
   D-Fructose 1,6-bisphosphate + H2O → D-Fructose 6-phosphate + Phosphate  (cytosol)
   Genes: fbp or glpX

12. Phosphofructokinase (PFK), EC 2.7.1.11
   ATP + D-Fructose 6-phosphate → ADP + D-Fructose 1,6-bisphosphate + H+  (cytosol)
   Genes: pfkA

13. Glucose-6-phosphate isomerase (PGI), EC 5.3.1.9
   D-Glucose 6-phosphate ⇌ D-Fructose 6-phosphate  (cytosol)
   Genes: pgi

14. Glucose-6-phosphate phosphatase (G6PP), EC 3.1.3.9
   D-Glucose 6-phosphate + H2O → D-Glucose + Phosphate  (cytosol)
   Genes: AL536_RS24150

15. Hexokinase (D-glucose:ATP) (HEX1), EC 2.7.1.2
   ATP + D-Glucose → ADP + D-Glucose 6-phosphate + H+  (cytosol)
   Genes: mlc or nagC

16. 1,4-alpha-glucan branching enzyme (glycogen -> bglycogen) (GLBRAN2), EC 2.4.1.18
   Glycogen → Branching glycogen  (cytosol)
   Genes: glgB

17. Glycogen phosphorylase (GLCP2), EC 2.4.1.1
   Branching glycogen + Phosphate → D-Glucose 1-phosphate  (cytosol)
   Genes: AL536_RS30225

18. Glucose-1-phosphate adenylyltransferase (GLGC), EC 2.7.7.27
   ATP + D-Glucose 1-phosphate + H+ → ADPglucose + Diphosphate  (cytosol)
   Genes: glgC or glgC

19. Glycogen synthase (ADPGlc) (GLCS1), EC 2.4.1.21
   ADPglucose → ADP + Glycogen + H+  (cytosol)
   Genes: glgA or AL536_RS42630

20. Glycogen phosphorylase (GLCP)
   Glycogen + Phosphate → D-Glucose 1-phosphate  (cytosol)
   Genes: AL536_RS30225 or glgB

21. Glycogen debranching enzyme (bglycogen -> glycogen) (GLDBRAN2), EC 2.4.1.18
   Branching glycogen → Glycogen  (cytosol)
   Genes: glgX